tarmodelcandida only guolv (hongzhonglu/AlphaGEM): SLIME reaction (part 2 of 2)
Organism: an organism or community that the file does not name
188 reactions.

- triglyceride (1-16:1, 2-16:1, 3-18:1) [erm] → 0.829342 triglyceride backbone [erm] + 0.508826 C16:1 chain [cytosol] + 0.282467 C18:1 chain [cytosol]. triglyceride (1-16:1, 2-16:1, 3-18:1) [endoplasmic reticulum membrane] SLIME rxn, no gene assigned. pseudo-reaction part of the SLIMEr formalism (PR #112); units in mg/gDWh
- triglyceride (1-16:1, 2-18:1, 3-18:1) [erm] → 0.857395 triglyceride backbone [erm] + 0.254413 C16:1 chain [cytosol] + 0.564934 C18:1 chain [cytosol]. triglyceride (1-16:1, 2-18:1, 3-18:1) [endoplasmic reticulum membrane] SLIME rxn, no gene assigned. pseudo-reaction part of the SLIMEr formalism (PR #112); units in mg/gDWh
- triglyceride (1-18:0, 2-16:1, 3-18:1) [erm] → 0.859411 triglyceride backbone [erm] + 0.254413 C16:1 chain [cytosol] + 0.284483 C18:0 chain [cytosol] + 0.282467 C18:1 chain [cytosol]. triglyceride (1-18:0, 2-16:1, 3-18:1) [endoplasmic reticulum membrane] SLIME rxn, no gene assigned. pseudo-reaction part of the SLIMEr formalism (PR #112); units in mg/gDWh
- triglyceride (1-18:0, 2-18:1, 3-18:1) [erm] → 0.887465 triglyceride backbone [erm] + 0.284483 C18:0 chain [cytosol] + 0.564934 C18:1 chain [cytosol]. triglyceride (1-18:0, 2-18:1, 3-18:1) [endoplasmic reticulum membrane] SLIME rxn, no gene assigned. pseudo-reaction part of the SLIMEr formalism (PR #112); units in mg/gDWh
- triglyceride (1-18:1, 2-16:1, 3-18:1) [erm] → 0.857395 triglyceride backbone [erm] + 0.254413 C16:1 chain [cytosol] + 0.564934 C18:1 chain [cytosol]. triglyceride (1-18:1, 2-16:1, 3-18:1) [endoplasmic reticulum membrane] SLIME rxn, no gene assigned. pseudo-reaction part of the SLIMEr formalism (PR #112); units in mg/gDWh
- triglyceride (1-18:1, 2-18:1, 3-18:1) [erm] → 0.885449 triglyceride backbone [erm] + 0.8474 C18:1 chain [cytosol]. triglyceride (1-18:1, 2-18:1, 3-18:1) [endoplasmic reticulum membrane] SLIME rxn, no gene assigned. pseudo-reaction part of the SLIMEr formalism (PR #112); units in mg/gDWh
- ceramide-1 (C24) [Golgi apparatus] → 0.652142 ceramide backbone [Golgi apparatus] + 0.284483 C18:0 chain [cytosol] + 0.368644 C24:0 chain [cytosol]. ceramide-1 (C24) [Golgi] SLIME rxn, no gene assigned. pseudo-reaction part of the SLIMEr formalism (PR #112); units in mg/gDWh
- ceramide-1 (C26) [Golgi apparatus] → 0.680196 ceramide backbone [Golgi apparatus] + 0.284483 C18:0 chain [cytosol] + 0.396698 C26:0 chain [cytosol]. ceramide-1 (C26) [Golgi] SLIME rxn, no gene assigned. pseudo-reaction part of the SLIMEr formalism (PR #112); units in mg/gDWh
- ceramide-2 (C24) [Golgi apparatus] → 0.668141 ceramide backbone [Golgi apparatus] + 0.284483 C18:0 chain [cytosol] + 0.368644 C24:0 chain [cytosol]. ceramide-2 (C24) [Golgi] SLIME rxn, no gene assigned. pseudo-reaction part of the SLIMEr formalism (PR #112); units in mg/gDWh
- ceramide-2 (C26) [Golgi apparatus] → 0.696195 ceramide backbone [Golgi apparatus] + 0.284483 C18:0 chain [cytosol] + 0.396698 C26:0 chain [cytosol]. ceramide-2 (C26) [Golgi] SLIME rxn, no gene assigned. pseudo-reaction part of the SLIMEr formalism (PR #112); units in mg/gDWh
- ceramide-2' (C24) [Golgi apparatus] → 0.668141 ceramide backbone [Golgi apparatus] + 0.284483 C18:0 chain [cytosol] + 0.368644 C24:0 chain [cytosol]. ceramide-2' (C24) [Golgi] SLIME rxn, no gene assigned. pseudo-reaction part of the SLIMEr formalism (PR #112); units in mg/gDWh
- ceramide-2' (C26) [Golgi apparatus] → 0.696195 ceramide backbone [Golgi apparatus] + 0.284483 C18:0 chain [cytosol] + 0.396698 C26:0 chain [cytosol]. ceramide-2' (C26) [Golgi] SLIME rxn, no gene assigned. pseudo-reaction part of the SLIMEr formalism (PR #112); units in mg/gDWh
- ceramide-3 (C24) [Golgi apparatus] → 0.684141 ceramide backbone [Golgi apparatus] + 0.284483 C18:0 chain [cytosol] + 0.368644 C24:0 chain [cytosol]. ceramide-3 (C24) [Golgi] SLIME rxn, no gene assigned. pseudo-reaction part of the SLIMEr formalism (PR #112); units in mg/gDWh
- ceramide-3 (C26) [Golgi apparatus] → 0.712194 ceramide backbone [Golgi apparatus] + 0.284483 C18:0 chain [cytosol] + 0.396698 C26:0 chain [cytosol]. ceramide-3 (C26) [Golgi] SLIME rxn, no gene assigned. pseudo-reaction part of the SLIMEr formalism (PR #112); units in mg/gDWh
- ceramide-4 (C24) [Golgi apparatus] → 0.70014 ceramide backbone [Golgi apparatus] + 0.284483 C18:0 chain [cytosol] + 0.368644 C24:0 chain [cytosol]. ceramide-4 (C24) [Golgi] SLIME rxn, no gene assigned. pseudo-reaction part of the SLIMEr formalism (PR #112); units in mg/gDWh
- ceramide-4 (C26) [Golgi apparatus] → 0.728194 ceramide backbone [Golgi apparatus] + 0.284483 C18:0 chain [cytosol] + 0.396698 C26:0 chain [cytosol]. ceramide-4 (C26) [Golgi] SLIME rxn, no gene assigned. pseudo-reaction part of the SLIMEr formalism (PR #112); units in mg/gDWh
- phytosphingosine [er] → 0.317513 long-chain base backbone [er] + 0.284483 C18:0 chain [cytosol]. phytosphingosine [endoplasmic reticulum] SLIME rxn, no gene assigned. pseudo-reaction part of the SLIMEr formalism (PR #112); units in mg/gDWh
- phytosphingosine 1-phosphate [er] → 0.397493 long-chain base phosphate backbone [er] + 0.284483 C18:0 chain [cytosol]. phytosphingosine 1-phosphate [endoplasmic reticulum] SLIME rxn, no gene assigned. pseudo-reaction part of the SLIMEr formalism (PR #112); units in mg/gDWh
- sphinganine [er] → 0.302521 long-chain base backbone [er] + 0.284483 C18:0 chain [cytosol]. sphinganine [endoplasmic reticulum] SLIME rxn, no gene assigned. pseudo-reaction part of the SLIMEr formalism (PR #112); units in mg/gDWh
- sphinganine 1-phosphate [er] → 0.380485 long-chain base phosphate backbone [er] + 0.284483 C18:0 chain [cytosol]. sphinganine 1-phosphate [endoplasmic reticulum] SLIME rxn, no gene assigned. pseudo-reaction part of the SLIMEr formalism (PR #112); units in mg/gDWh
- phosphatidate (1-16:0, 2-16:1) [erm] → 0.64487 phosphatidate backbone [erm] + 0.256429 C16:0 chain [cytosol] + 0.254413 C16:1 chain [cytosol]. phosphatidate (1-16:0, 2-16:1) [endoplasmic reticulum membrane] SLIME rxn, no gene assigned. pseudo-reaction part of the SLIMEr formalism (PR #112); units in mg/gDWh
- phosphatidate (1-16:0, 2-18:1) [erm] → 0.67494 phosphatidate backbone [erm] + 0.256429 C16:0 chain [cytosol] + 0.282467 C18:1 chain [cytosol]. phosphatidate (1-16:0, 2-18:1) [endoplasmic reticulum membrane] SLIME rxn, no gene assigned. pseudo-reaction part of the SLIMEr formalism (PR #112); units in mg/gDWh
- phosphatidate (1-16:1, 2-16:1) [erm] → 0.64487 phosphatidate backbone [erm] + 0.508826 C16:1 chain [cytosol]. phosphatidate (1-16:1, 2-16:1) [endoplasmic reticulum membrane] SLIME rxn, no gene assigned. pseudo-reaction part of the SLIMEr formalism (PR #112); units in mg/gDWh
- phosphatidate (1-16:1, 2-18:1) [erm] → 0.672924 phosphatidate backbone [erm] + 0.254413 C16:1 chain [cytosol] + 0.282467 C18:1 chain [cytosol]. phosphatidate (1-16:1, 2-18:1) [endoplasmic reticulum membrane] SLIME rxn, no gene assigned. pseudo-reaction part of the SLIMEr formalism (PR #112); units in mg/gDWh
- phosphatidate (1-18:0, 2-16:1) [erm] → 0.67494 phosphatidate backbone [erm] + 0.254413 C16:1 chain [cytosol] + 0.284483 C18:0 chain [cytosol]. phosphatidate (1-18:0, 2-16:1) [endoplasmic reticulum membrane] SLIME rxn, no gene assigned. pseudo-reaction part of the SLIMEr formalism (PR #112); units in mg/gDWh
- phosphatidate (1-18:0, 2-18:1) [erm] → 0.702993 phosphatidate backbone [erm] + 0.284483 C18:0 chain [cytosol] + 0.282467 C18:1 chain [cytosol]. phosphatidate (1-18:0, 2-18:1) [endoplasmic reticulum membrane] SLIME rxn, no gene assigned. pseudo-reaction part of the SLIMEr formalism (PR #112); units in mg/gDWh
- phosphatidate (1-18:1, 2-16:1) [erm] → 0.672924 phosphatidate backbone [erm] + 0.254413 C16:1 chain [cytosol] + 0.282467 C18:1 chain [cytosol]. phosphatidate (1-18:1, 2-16:1) [endoplasmic reticulum membrane] SLIME rxn, no gene assigned. pseudo-reaction part of the SLIMEr formalism (PR #112); units in mg/gDWh
- phosphatidate (1-18:1, 2-18:1) [erm] → 0.700978 phosphatidate backbone [erm] + 0.564934 C18:1 chain [cytosol]. phosphatidate (1-18:1, 2-18:1) [endoplasmic reticulum membrane] SLIME rxn, no gene assigned. pseudo-reaction part of the SLIMEr formalism (PR #112); units in mg/gDWh
- diglyceride (1-16:0, 2-16:1) [erm] → 0.568922 diglyceride backbone [erm] + 0.256429 C16:0 chain [cytosol] + 0.254413 C16:1 chain [cytosol]. diglyceride (1-16:0, 2-16:1) [endoplasmic reticulum membrane] SLIME rxn, no gene assigned. pseudo-reaction part of the SLIMEr formalism (PR #112); units in mg/gDWh
- diglyceride (1-16:0, 2-18:1) [erm] → 0.59496 diglyceride backbone [erm] + 0.256429 C16:0 chain [cytosol] + 0.282467 C18:1 chain [cytosol]. diglyceride (1-16:0, 2-18:1) [endoplasmic reticulum membrane] SLIME rxn, no gene assigned. pseudo-reaction part of the SLIMEr formalism (PR #112); units in mg/gDWh
- diglyceride (1-16:1, 2-16:1) [erm] → 0.56489 diglyceride backbone [erm] + 0.508826 C16:1 chain [cytosol]. diglyceride (1-16:1, 2-16:1) [endoplasmic reticulum membrane] SLIME rxn, no gene assigned. pseudo-reaction part of the SLIMEr formalism (PR #112); units in mg/gDWh
- diglyceride (1-16:1, 2-18:1) [erm] → 0.592944 diglyceride backbone [erm] + 0.254413 C16:1 chain [cytosol] + 0.282467 C18:1 chain [cytosol]. diglyceride (1-16:1, 2-18:1) [endoplasmic reticulum membrane] SLIME rxn, no gene assigned. pseudo-reaction part of the SLIMEr formalism (PR #112); units in mg/gDWh
- diglyceride (1-18:0, 2-16:1) [erm] → 0.59496 diglyceride backbone [erm] + 0.254413 C16:1 chain [cytosol] + 0.284483 C18:0 chain [cytosol]. diglyceride (1-18:0, 2-16:1) [endoplasmic reticulum membrane] SLIME rxn, no gene assigned. pseudo-reaction part of the SLIMEr formalism (PR #112); units in mg/gDWh
- diglyceride (1-18:0, 2-18:1) [erm] → 0.623014 diglyceride backbone [erm] + 0.284483 C18:0 chain [cytosol] + 0.282467 C18:1 chain [cytosol]. diglyceride (1-18:0, 2-18:1) [endoplasmic reticulum membrane] SLIME rxn, no gene assigned. pseudo-reaction part of the SLIMEr formalism (PR #112); units in mg/gDWh
- diglyceride (1-18:1, 2-16:1) [erm] → 0.592944 diglyceride backbone [erm] + 0.254413 C16:1 chain [cytosol] + 0.282467 C18:1 chain [cytosol]. diglyceride (1-18:1, 2-16:1) [endoplasmic reticulum membrane] SLIME rxn, no gene assigned. pseudo-reaction part of the SLIMEr formalism (PR #112); units in mg/gDWh
- diglyceride (1-18:1, 2-18:1) [erm] → 0.620998 diglyceride backbone [erm] + 0.564934 C18:1 chain [cytosol]. diglyceride (1-18:1, 2-18:1) [endoplasmic reticulum membrane] SLIME rxn, no gene assigned. pseudo-reaction part of the SLIMEr formalism (PR #112); units in mg/gDWh
- sn-2-acyl-1-lysophosphatidylinositol (16:1) [erm] → 0.564567 sn-2-acyl-1-lysophosphatidylinositol backbone [erm] + 0.254413 C16:1 chain [cytosol]. sn-2-acyl-1-lysophosphatidylinositol (16:1) [endoplasmic reticulum membrane] SLIME rxn, no gene assigned. pseudo-reaction part of the SLIMEr formalism (PR #112); units in mg/gDWh
- sn-2-acyl-1-lysophosphatidylinositol (18:1) [erm] → 0.592621 sn-2-acyl-1-lysophosphatidylinositol backbone [erm] + 0.282467 C18:1 chain [cytosol]. sn-2-acyl-1-lysophosphatidylinositol (18:1) [endoplasmic reticulum membrane] SLIME rxn, no gene assigned. pseudo-reaction part of the SLIMEr formalism (PR #112); units in mg/gDWh
- phosphatidylglycerol (1-16:0, 2-16:1) [mitochondrial membrane] → 0.720965 phosphatidylglycerol backbone [mitochondrial membrane] + 0.256429 C16:0 chain [cytosol] + 0.254413 C16:1 chain [cytosol]. phosphatidylglycerol (1-16:0, 2-16:1) [mitochondrial membrane] SLIME rxn, no gene assigned. pseudo-reaction part of the SLIMEr formalism (PR #112); units in mg/gDWh
- phosphatidylglycerol (1-16:1, 2-16:1) [mitochondrial membrane] → 0.71895 phosphatidylglycerol backbone [mitochondrial membrane] + 0.508826 C16:1 chain [cytosol]. phosphatidylglycerol (1-16:1, 2-16:1) [mitochondrial membrane] SLIME rxn, no gene assigned. pseudo-reaction part of the SLIMEr formalism (PR #112); units in mg/gDWh
- phosphatidylglycerol (1-18:0, 2-16:1) [mitochondrial membrane] → 0.749019 phosphatidylglycerol backbone [mitochondrial membrane] + 0.254413 C16:1 chain [cytosol] + 0.284483 C18:0 chain [cytosol]. phosphatidylglycerol (1-18:0, 2-16:1) [mitochondrial membrane] SLIME rxn, no gene assigned. pseudo-reaction part of the SLIMEr formalism (PR #112); units in mg/gDWh
- phosphatidylglycerol (1-18:1, 2-16:1) [mitochondrial membrane] → 0.747003 phosphatidylglycerol backbone [mitochondrial membrane] + 0.254413 C16:1 chain [cytosol] + 0.282467 C18:1 chain [cytosol]. phosphatidylglycerol (1-18:1, 2-16:1) [mitochondrial membrane] SLIME rxn, no gene assigned. pseudo-reaction part of the SLIMEr formalism (PR #112); units in mg/gDWh
- phosphatidylglycerol (1-16:0, 2-18:1) [mitochondrial membrane] → 0.749019 phosphatidylglycerol backbone [mitochondrial membrane] + 0.256429 C16:0 chain [cytosol] + 0.282467 C18:1 chain [cytosol]. phosphatidylglycerol (1-16:0, 2-18:1) [mitochondrial membrane] SLIME rxn, no gene assigned. pseudo-reaction part of the SLIMEr formalism (PR #112); units in mg/gDWh
- phosphatidylglycerol (1-16:1, 2-18:1) [mitochondrial membrane] → 0.747003 phosphatidylglycerol backbone [mitochondrial membrane] + 0.254413 C16:1 chain [cytosol] + 0.282467 C18:1 chain [cytosol]. phosphatidylglycerol (1-16:1, 2-18:1) [mitochondrial membrane] SLIME rxn, no gene assigned. pseudo-reaction part of the SLIMEr formalism (PR #112); units in mg/gDWh
- cardiolipin (1-16:0, 2-16:1, 3-16:0, 4-16:1) [mitochondrial membrane] → 1.35185 cardiolipin backbone [mitochondrial membrane] + 0.512858 C16:0 chain [cytosol] + 0.508826 C16:1 chain [cytosol]. cardiolipin (1-16:0, 2-16:1, 3-16:0, 4-16:1) [mitochondrial membrane] SLIME rxn, no gene assigned. pseudo-reaction part of the SLIMEr formalism (PR #112); units in mg/gDWh
- cardiolipin (1-16:0, 2-16:1, 3-16:1, 4-16:1) [mitochondrial membrane] → 1.34782 cardiolipin backbone [mitochondrial membrane] + 0.256429 C16:0 chain [cytosol] + 0.763239 C16:1 chain [cytosol]. cardiolipin (1-16:0, 2-16:1, 3-16:1, 4-16:1) [mitochondrial membrane] SLIME rxn, no gene assigned. pseudo-reaction part of the SLIMEr formalism (PR #112); units in mg/gDWh
- cardiolipin (1-16:0, 2-16:1, 3-18:0, 4-16:1) [mitochondrial membrane] → 1.37991 cardiolipin backbone [mitochondrial membrane] + 0.256429 C16:0 chain [cytosol] + 0.508826 C16:1 chain [cytosol] + 0.284483 C18:0 chain [cytosol]. cardiolipin (1-16:0, 2-16:1, 3-18:0, 4-16:1) [mitochondrial membrane] SLIME rxn, no gene assigned. pseudo-reaction part of the SLIMEr formalism (PR #112); units in mg/gDWh
- cardiolipin (1-16:0, 2-16:1, 3-18:1, 4-16:1) [mitochondrial membrane] → 1.37587 cardiolipin backbone [mitochondrial membrane] + 0.256429 C16:0 chain [cytosol] + 0.508826 C16:1 chain [cytosol] + 0.282467 C18:1 chain [cytosol]. cardiolipin (1-16:0, 2-16:1, 3-18:1, 4-16:1) [mitochondrial membrane] SLIME rxn, no gene assigned. pseudo-reaction part of the SLIMEr formalism (PR #112); units in mg/gDWh
- cardiolipin (1-16:0, 2-16:1, 3-16:0, 4-18:1) [mitochondrial membrane] → 1.37991 cardiolipin backbone [mitochondrial membrane] + 0.512858 C16:0 chain [cytosol] + 0.254413 C16:1 chain [cytosol] + 0.282467 C18:1 chain [cytosol]. cardiolipin (1-16:0, 2-16:1, 3-16:0, 4-18:1) [mitochondrial membrane] SLIME rxn, no gene assigned. pseudo-reaction part of the SLIMEr formalism (PR #112); units in mg/gDWh
- cardiolipin (1-16:0, 2-16:1, 3-16:1, 4-18:1) [mitochondrial membrane] → 1.37587 cardiolipin backbone [mitochondrial membrane] + 0.256429 C16:0 chain [cytosol] + 0.508826 C16:1 chain [cytosol] + 0.282467 C18:1 chain [cytosol]. cardiolipin (1-16:0, 2-16:1, 3-16:1, 4-18:1) [mitochondrial membrane] SLIME rxn, no gene assigned. pseudo-reaction part of the SLIMEr formalism (PR #112); units in mg/gDWh
- cardiolipin (1-16:1, 2-16:1, 3-16:0, 4-16:1) [mitochondrial membrane] → 1.34984 cardiolipin backbone [mitochondrial membrane] + 0.256429 C16:0 chain [cytosol] + 0.763239 C16:1 chain [cytosol]. cardiolipin (1-16:1, 2-16:1, 3-16:0, 4-16:1) [mitochondrial membrane] SLIME rxn, no gene assigned. pseudo-reaction part of the SLIMEr formalism (PR #112); units in mg/gDWh
- cardiolipin (1-16:1, 2-16:1, 3-16:1, 4-16:1) [mitochondrial membrane] → 1.3458 cardiolipin backbone [mitochondrial membrane] + 1.01765 C16:1 chain [cytosol]. cardiolipin (1-16:1, 2-16:1, 3-16:1, 4-16:1) [mitochondrial membrane] SLIME rxn, no gene assigned. pseudo-reaction part of the SLIMEr formalism (PR #112); units in mg/gDWh
- cardiolipin (1-16:1, 2-16:1, 3-18:0, 4-16:1) [mitochondrial membrane] → 1.37789 cardiolipin backbone [mitochondrial membrane] + 0.763239 C16:1 chain [cytosol] + 0.284483 C18:0 chain [cytosol]. cardiolipin (1-16:1, 2-16:1, 3-18:0, 4-16:1) [mitochondrial membrane] SLIME rxn, no gene assigned. pseudo-reaction part of the SLIMEr formalism (PR #112); units in mg/gDWh
- cardiolipin (1-16:1, 2-16:1, 3-18:1, 4-16:1) [mitochondrial membrane] → 1.37386 cardiolipin backbone [mitochondrial membrane] + 0.763239 C16:1 chain [cytosol] + 0.282467 C18:1 chain [cytosol]. cardiolipin (1-16:1, 2-16:1, 3-18:1, 4-16:1) [mitochondrial membrane] SLIME rxn, no gene assigned. pseudo-reaction part of the SLIMEr formalism (PR #112); units in mg/gDWh
- cardiolipin (1-16:1, 2-16:1, 3-16:0, 4-18:1) [mitochondrial membrane] → 1.37789 cardiolipin backbone [mitochondrial membrane] + 0.256429 C16:0 chain [cytosol] + 0.508826 C16:1 chain [cytosol] + 0.282467 C18:1 chain [cytosol]. cardiolipin (1-16:1, 2-16:1, 3-16:0, 4-18:1) [mitochondrial membrane] SLIME rxn, no gene assigned. pseudo-reaction part of the SLIMEr formalism (PR #112); units in mg/gDWh
- cardiolipin (1-16:1, 2-16:1, 3-16:1, 4-18:1) [mitochondrial membrane] → 1.37386 cardiolipin backbone [mitochondrial membrane] + 0.763239 C16:1 chain [cytosol] + 0.282467 C18:1 chain [cytosol]. cardiolipin (1-16:1, 2-16:1, 3-16:1, 4-18:1) [mitochondrial membrane] SLIME rxn, no gene assigned. pseudo-reaction part of the SLIMEr formalism (PR #112); units in mg/gDWh
- cardiolipin (1-18:0, 2-16:1, 3-16:0, 4-16:1) [mitochondrial membrane] → 1.37991 cardiolipin backbone [mitochondrial membrane] + 0.256429 C16:0 chain [cytosol] + 0.508826 C16:1 chain [cytosol] + 0.284483 C18:0 chain [cytosol]. cardiolipin (1-18:0, 2-16:1, 3-16:0, 4-16:1) [mitochondrial membrane] SLIME rxn, no gene assigned. pseudo-reaction part of the SLIMEr formalism (PR #112); units in mg/gDWh
- cardiolipin (1-18:0, 2-16:1, 3-16:1, 4-16:1) [mitochondrial membrane] → 1.37587 cardiolipin backbone [mitochondrial membrane] + 0.763239 C16:1 chain [cytosol] + 0.284483 C18:0 chain [cytosol]. cardiolipin (1-18:0, 2-16:1, 3-16:1, 4-16:1) [mitochondrial membrane] SLIME rxn, no gene assigned. pseudo-reaction part of the SLIMEr formalism (PR #112); units in mg/gDWh
- cardiolipin (1-18:0, 2-16:1, 3-18:0, 4-16:1) [mitochondrial membrane] → 1.40796 cardiolipin backbone [mitochondrial membrane] + 0.508826 C16:1 chain [cytosol] + 0.568965 C18:0 chain [cytosol]. cardiolipin (1-18:0, 2-16:1, 3-18:0, 4-16:1) [mitochondrial membrane] SLIME rxn, no gene assigned. pseudo-reaction part of the SLIMEr formalism (PR #112); units in mg/gDWh
- cardiolipin (1-18:0, 2-16:1, 3-18:1, 4-16:1) [mitochondrial membrane] → 1.40393 cardiolipin backbone [mitochondrial membrane] + 0.508826 C16:1 chain [cytosol] + 0.284483 C18:0 chain [cytosol] + 0.282467 C18:1 chain [cytosol]. cardiolipin (1-18:0, 2-16:1, 3-18:1, 4-16:1) [mitochondrial membrane] SLIME rxn, no gene assigned. pseudo-reaction part of the SLIMEr formalism (PR #112); units in mg/gDWh
- cardiolipin (1-18:0, 2-16:1, 3-16:0, 4-18:1) [mitochondrial membrane] → 1.40796 cardiolipin backbone [mitochondrial membrane] + 0.256429 C16:0 chain [cytosol] + 0.254413 C16:1 chain [cytosol] + 0.284483 C18:0 chain [cytosol] + 0.282467 C18:1 chain [cytosol]. cardiolipin (1-18:0, 2-16:1, 3-16:0, 4-18:1) [mitochondrial membrane] SLIME rxn, no gene assigned. pseudo-reaction part of the SLIMEr formalism (PR #112); units in mg/gDWh
- cardiolipin (1-18:0, 2-16:1, 3-16:1, 4-18:1) [mitochondrial membrane] → 1.40393 cardiolipin backbone [mitochondrial membrane] + 0.508826 C16:1 chain [cytosol] + 0.284483 C18:0 chain [cytosol] + 0.282467 C18:1 chain [cytosol]. cardiolipin (1-18:0, 2-16:1, 3-16:1, 4-18:1) [mitochondrial membrane] SLIME rxn, no gene assigned. pseudo-reaction part of the SLIMEr formalism (PR #112); units in mg/gDWh
- cardiolipin (1-18:1, 2-16:1, 3-16:0, 4-16:1) [mitochondrial membrane] → 1.37789 cardiolipin backbone [mitochondrial membrane] + 0.256429 C16:0 chain [cytosol] + 0.508826 C16:1 chain [cytosol] + 0.282467 C18:1 chain [cytosol]. cardiolipin (1-18:1, 2-16:1, 3-16:0, 4-16:1) [mitochondrial membrane] SLIME rxn, no gene assigned. pseudo-reaction part of the SLIMEr formalism (PR #112); units in mg/gDWh
- cardiolipin (1-18:1, 2-16:1, 3-16:1, 4-16:1) [mitochondrial membrane] → 1.37386 cardiolipin backbone [mitochondrial membrane] + 0.763239 C16:1 chain [cytosol] + 0.282467 C18:1 chain [cytosol]. cardiolipin (1-18:1, 2-16:1, 3-16:1, 4-16:1) [mitochondrial membrane] SLIME rxn, no gene assigned. pseudo-reaction part of the SLIMEr formalism (PR #112); units in mg/gDWh
- cardiolipin (1-18:1, 2-16:1, 3-18:0, 4-16:1) [mitochondrial membrane] → 1.40594 cardiolipin backbone [mitochondrial membrane] + 0.508826 C16:1 chain [cytosol] + 0.284483 C18:0 chain [cytosol] + 0.282467 C18:1 chain [cytosol]. cardiolipin (1-18:1, 2-16:1, 3-18:0, 4-16:1) [mitochondrial membrane] SLIME rxn, no gene assigned. pseudo-reaction part of the SLIMEr formalism (PR #112); units in mg/gDWh
- cardiolipin (1-18:1, 2-16:1, 3-18:1, 4-16:1) [mitochondrial membrane] → 1.40191 cardiolipin backbone [mitochondrial membrane] + 0.508826 C16:1 chain [cytosol] + 0.564934 C18:1 chain [cytosol]. cardiolipin (1-18:1, 2-16:1, 3-18:1, 4-16:1) [mitochondrial membrane] SLIME rxn, no gene assigned. pseudo-reaction part of the SLIMEr formalism (PR #112); units in mg/gDWh
- cardiolipin (1-18:1, 2-16:1, 3-16:0, 4-18:1) [mitochondrial membrane] → 1.40594 cardiolipin backbone [mitochondrial membrane] + 0.256429 C16:0 chain [cytosol] + 0.254413 C16:1 chain [cytosol] + 0.564934 C18:1 chain [cytosol]. cardiolipin (1-18:1, 2-16:1, 3-16:0, 4-18:1) [mitochondrial membrane] SLIME rxn, no gene assigned. pseudo-reaction part of the SLIMEr formalism (PR #112); units in mg/gDWh
- cardiolipin (1-18:1, 2-16:1, 3-16:1, 4-18:1) [mitochondrial membrane] → 1.40191 cardiolipin backbone [mitochondrial membrane] + 0.508826 C16:1 chain [cytosol] + 0.564934 C18:1 chain [cytosol]. cardiolipin (1-18:1, 2-16:1, 3-16:1, 4-18:1) [mitochondrial membrane] SLIME rxn, no gene assigned. pseudo-reaction part of the SLIMEr formalism (PR #112); units in mg/gDWh
- cardiolipin (1-16:0, 2-18:1, 3-16:0, 4-16:1) [mitochondrial membrane] → 1.37991 cardiolipin backbone [mitochondrial membrane] + 0.512858 C16:0 chain [cytosol] + 0.254413 C16:1 chain [cytosol] + 0.282467 C18:1 chain [cytosol]. cardiolipin (1-16:0, 2-18:1, 3-16:0, 4-16:1) [mitochondrial membrane] SLIME rxn, no gene assigned. pseudo-reaction part of the SLIMEr formalism (PR #112); units in mg/gDWh
- cardiolipin (1-16:0, 2-18:1, 3-16:1, 4-16:1) [mitochondrial membrane] → 1.37587 cardiolipin backbone [mitochondrial membrane] + 0.256429 C16:0 chain [cytosol] + 0.508826 C16:1 chain [cytosol] + 0.282467 C18:1 chain [cytosol]. cardiolipin (1-16:0, 2-18:1, 3-16:1, 4-16:1) [mitochondrial membrane] SLIME rxn, no gene assigned. pseudo-reaction part of the SLIMEr formalism (PR #112); units in mg/gDWh
- cardiolipin (1-16:0, 2-18:1, 3-18:0, 4-16:1) [mitochondrial membrane] → 1.40796 cardiolipin backbone [mitochondrial membrane] + 0.256429 C16:0 chain [cytosol] + 0.254413 C16:1 chain [cytosol] + 0.284483 C18:0 chain [cytosol] + 0.282467 C18:1 chain [cytosol]. cardiolipin (1-16:0, 2-18:1, 3-18:0, 4-16:1) [mitochondrial membrane] SLIME rxn, no gene assigned. pseudo-reaction part of the SLIMEr formalism (PR #112); units in mg/gDWh
- cardiolipin (1-16:0, 2-18:1, 3-18:1, 4-16:1) [mitochondrial membrane] → 1.40393 cardiolipin backbone [mitochondrial membrane] + 0.256429 C16:0 chain [cytosol] + 0.254413 C16:1 chain [cytosol] + 0.564934 C18:1 chain [cytosol]. cardiolipin (1-16:0, 2-18:1, 3-18:1, 4-16:1) [mitochondrial membrane] SLIME rxn, no gene assigned. pseudo-reaction part of the SLIMEr formalism (PR #112); units in mg/gDWh
- cardiolipin (1-16:0, 2-18:1, 3-16:0, 4-18:1) [mitochondrial membrane] → 1.40796 cardiolipin backbone [mitochondrial membrane] + 0.512858 C16:0 chain [cytosol] + 0.564934 C18:1 chain [cytosol]. cardiolipin (1-16:0, 2-18:1, 3-16:0, 4-18:1) [mitochondrial membrane] SLIME rxn, no gene assigned. pseudo-reaction part of the SLIMEr formalism (PR #112); units in mg/gDWh
- cardiolipin (1-16:0, 2-18:1, 3-16:1, 4-18:1) [mitochondrial membrane] → 1.40393 cardiolipin backbone [mitochondrial membrane] + 0.256429 C16:0 chain [cytosol] + 0.254413 C16:1 chain [cytosol] + 0.564934 C18:1 chain [cytosol]. cardiolipin (1-16:0, 2-18:1, 3-16:1, 4-18:1) [mitochondrial membrane] SLIME rxn, no gene assigned. pseudo-reaction part of the SLIMEr formalism (PR #112); units in mg/gDWh
- cardiolipin (1-16:1, 2-18:1, 3-16:0, 4-16:1) [mitochondrial membrane] → 1.37789 cardiolipin backbone [mitochondrial membrane] + 0.256429 C16:0 chain [cytosol] + 0.508826 C16:1 chain [cytosol] + 0.282467 C18:1 chain [cytosol]. cardiolipin (1-16:1, 2-18:1, 3-16:0, 4-16:1) [mitochondrial membrane] SLIME rxn, no gene assigned. pseudo-reaction part of the SLIMEr formalism (PR #112); units in mg/gDWh
- cardiolipin (1-16:1, 2-18:1, 3-16:1, 4-16:1) [mitochondrial membrane] → 1.37386 cardiolipin backbone [mitochondrial membrane] + 0.763239 C16:1 chain [cytosol] + 0.282467 C18:1 chain [cytosol]. cardiolipin (1-16:1, 2-18:1, 3-16:1, 4-16:1) [mitochondrial membrane] SLIME rxn, no gene assigned. pseudo-reaction part of the SLIMEr formalism (PR #112); units in mg/gDWh
- cardiolipin (1-16:1, 2-18:1, 3-18:0, 4-16:1) [mitochondrial membrane] → 1.40594 cardiolipin backbone [mitochondrial membrane] + 0.508826 C16:1 chain [cytosol] + 0.284483 C18:0 chain [cytosol] + 0.282467 C18:1 chain [cytosol]. cardiolipin (1-16:1, 2-18:1, 3-18:0, 4-16:1) [mitochondrial membrane] SLIME rxn, no gene assigned. pseudo-reaction part of the SLIMEr formalism (PR #112); units in mg/gDWh
- cardiolipin (1-16:1, 2-18:1, 3-18:1, 4-16:1) [mitochondrial membrane] → 1.40191 cardiolipin backbone [mitochondrial membrane] + 0.508826 C16:1 chain [cytosol] + 0.564934 C18:1 chain [cytosol]. cardiolipin (1-16:1, 2-18:1, 3-18:1, 4-16:1) [mitochondrial membrane] SLIME rxn, no gene assigned. pseudo-reaction part of the SLIMEr formalism (PR #112); units in mg/gDWh
- cardiolipin (1-16:1, 2-18:1, 3-16:0, 4-18:1) [mitochondrial membrane] → 1.40594 cardiolipin backbone [mitochondrial membrane] + 0.256429 C16:0 chain [cytosol] + 0.254413 C16:1 chain [cytosol] + 0.564934 C18:1 chain [cytosol]. cardiolipin (1-16:1, 2-18:1, 3-16:0, 4-18:1) [mitochondrial membrane] SLIME rxn, no gene assigned. pseudo-reaction part of the SLIMEr formalism (PR #112); units in mg/gDWh
- cardiolipin (1-16:1, 2-18:1, 3-16:1, 4-18:1) [mitochondrial membrane] → 1.40191 cardiolipin backbone [mitochondrial membrane] + 0.508826 C16:1 chain [cytosol] + 0.564934 C18:1 chain [cytosol]. cardiolipin (1-16:1, 2-18:1, 3-16:1, 4-18:1) [mitochondrial membrane] SLIME rxn, no gene assigned. pseudo-reaction part of the SLIMEr formalism (PR #112); units in mg/gDWh
- cardiolipin (1-18:1, 2-18:1, 3-16:0, 4-16:1) [mitochondrial membrane] → 1.40594 cardiolipin backbone [mitochondrial membrane] + 0.256429 C16:0 chain [cytosol] + 0.254413 C16:1 chain [cytosol] + 0.564934 C18:1 chain [cytosol]. cardiolipin (1-18:1, 2-18:1, 3-16:0, 4-16:1) [mitochondrial membrane] SLIME rxn, no gene assigned. pseudo-reaction part of the SLIMEr formalism (PR #112); units in mg/gDWh
- cardiolipin (1-18:1, 2-18:1, 3-16:1, 4-16:1) [mitochondrial membrane] → 1.40191 cardiolipin backbone [mitochondrial membrane] + 0.508826 C16:1 chain [cytosol] + 0.564934 C18:1 chain [cytosol]. cardiolipin (1-18:1, 2-18:1, 3-16:1, 4-16:1) [mitochondrial membrane] SLIME rxn, no gene assigned. pseudo-reaction part of the SLIMEr formalism (PR #112); units in mg/gDWh
- cardiolipin (1-18:1, 2-18:1, 3-18:0, 4-16:1) [mitochondrial membrane] → 1.434 cardiolipin backbone [mitochondrial membrane] + 0.254413 C16:1 chain [cytosol] + 0.284483 C18:0 chain [cytosol] + 0.564934 C18:1 chain [cytosol]. cardiolipin (1-18:1, 2-18:1, 3-18:0, 4-16:1) [mitochondrial membrane] SLIME rxn, no gene assigned. pseudo-reaction part of the SLIMEr formalism (PR #112); units in mg/gDWh
- cardiolipin (1-18:1, 2-18:1, 3-18:1, 4-16:1) [mitochondrial membrane] → 1.42997 cardiolipin backbone [mitochondrial membrane] + 0.254413 C16:1 chain [cytosol] + 0.8474 C18:1 chain [cytosol]. cardiolipin (1-18:1, 2-18:1, 3-18:1, 4-16:1) [mitochondrial membrane] SLIME rxn, no gene assigned. pseudo-reaction part of the SLIMEr formalism (PR #112); units in mg/gDWh
- cardiolipin (1-18:1, 2-18:1, 3-16:0, 4-18:1) [mitochondrial membrane] → 1.434 cardiolipin backbone [mitochondrial membrane] + 0.256429 C16:0 chain [cytosol] + 0.8474 C18:1 chain [cytosol]. cardiolipin (1-18:1, 2-18:1, 3-16:0, 4-18:1) [mitochondrial membrane] SLIME rxn, no gene assigned. pseudo-reaction part of the SLIMEr formalism (PR #112); units in mg/gDWh
- cardiolipin (1-18:1, 2-18:1, 3-16:1, 4-18:1) [mitochondrial membrane] → 1.42997 cardiolipin backbone [mitochondrial membrane] + 0.254413 C16:1 chain [cytosol] + 0.8474 C18:1 chain [cytosol]. cardiolipin (1-18:1, 2-18:1, 3-16:1, 4-18:1) [mitochondrial membrane] SLIME rxn, no gene assigned. pseudo-reaction part of the SLIMEr formalism (PR #112); units in mg/gDWh
- cardiolipin (1-16:0, 2-16:1, 3-18:1, 4-18:1) [mitochondrial membrane] → 1.40393 cardiolipin backbone [mitochondrial membrane] + 0.256429 C16:0 chain [cytosol] + 0.254413 C16:1 chain [cytosol] + 0.564934 C18:1 chain [cytosol]. cardiolipin (1-16:0, 2-16:1, 3-18:1, 4-18:1) [mitochondrial membrane] SLIME rxn, no gene assigned. pseudo-reaction part of the SLIMEr formalism (PR #112); units in mg/gDWh
- cardiolipin (1-16:1, 2-16:1, 3-18:1, 4-18:1) [mitochondrial membrane] → 1.40191 cardiolipin backbone [mitochondrial membrane] + 0.508826 C16:1 chain [cytosol] + 0.564934 C18:1 chain [cytosol]. cardiolipin (1-16:1, 2-16:1, 3-18:1, 4-18:1) [mitochondrial membrane] SLIME rxn, no gene assigned. pseudo-reaction part of the SLIMEr formalism (PR #112); units in mg/gDWh
- cardiolipin (1-18:0, 2-16:1, 3-18:1, 4-18:1) [mitochondrial membrane] → 1.43198 cardiolipin backbone [mitochondrial membrane] + 0.254413 C16:1 chain [cytosol] + 0.284483 C18:0 chain [cytosol] + 0.564934 C18:1 chain [cytosol]. cardiolipin (1-18:0, 2-16:1, 3-18:1, 4-18:1) [mitochondrial membrane] SLIME rxn, no gene assigned. pseudo-reaction part of the SLIMEr formalism (PR #112); units in mg/gDWh
- cardiolipin (1-18:1, 2-16:1, 3-18:1, 4-18:1) [mitochondrial membrane] → 1.42997 cardiolipin backbone [mitochondrial membrane] + 0.254413 C16:1 chain [cytosol] + 0.8474 C18:1 chain [cytosol]. cardiolipin (1-18:1, 2-16:1, 3-18:1, 4-18:1) [mitochondrial membrane] SLIME rxn, no gene assigned. pseudo-reaction part of the SLIMEr formalism (PR #112); units in mg/gDWh
- cardiolipin (1-16:0, 2-18:1, 3-18:1, 4-18:1) [mitochondrial membrane] → 1.43198 cardiolipin backbone [mitochondrial membrane] + 0.256429 C16:0 chain [cytosol] + 0.8474 C18:1 chain [cytosol]. cardiolipin (1-16:0, 2-18:1, 3-18:1, 4-18:1) [mitochondrial membrane] SLIME rxn, no gene assigned. pseudo-reaction part of the SLIMEr formalism (PR #112); units in mg/gDWh
- cardiolipin (1-16:1, 2-18:1, 3-18:1, 4-18:1) [mitochondrial membrane] → 1.42997 cardiolipin backbone [mitochondrial membrane] + 0.254413 C16:1 chain [cytosol] + 0.8474 C18:1 chain [cytosol]. cardiolipin (1-16:1, 2-18:1, 3-18:1, 4-18:1) [mitochondrial membrane] SLIME rxn, no gene assigned. pseudo-reaction part of the SLIMEr formalism (PR #112); units in mg/gDWh